One subsystem of 257309.4 (emmamglass/PATHGENN), a genome-scale metabolic model of Corynebacterium diphtheriae NCTC 13129: 3 reactions and 1 gene.
The model file names no subsystems; reactions are grouped by the subsystem or pathway that their identifiers have in BiGG, VMH, KEGG or MetaCyc, so a group may be only a fragment of its pathway.
Identifiers like cdi:DIP2030 are KEGG genes, often of other species, which seem to stand in for this genome's matching genes.

1. rxn07804, EC 1.-.-.-
   Trinitrotoluene + 2 NADPH + 2 H+ <=> 4-Hydroxylamino-2,6-dinitrotoluene + H2O + 2 NADP  (cytosol)
   Genes: cdi:DIP2030

2. rxn07807, EC 1.-.-.-
   2 NADH + 2 H+ + Trinitrotoluene <=> H2O + 2 NAD + 4-Hydroxylamino-2,6-dinitrotoluene  (cytosol)
   Genes: cdi:DIP2030

3. rxn07832, EC 1.-.-.-
   2 NADH + 2 H+ + Trinitrotoluene <=> 2-Hydroxylamino-4,6-dinitrotoluene + H2O + 2 NAD  (cytosol)
   Genes: cdi:DIP2030

Subsystem: Nitrotoluene degradation